Alanine and Aspartate Metabolism in an organism or community that the file does not name
Subsystem of (bigg2-bar)-(iAF692).seqplus (SystemsBioinformatics/cbmpy-metadraft), a genome-scale metabolic model of an organism or community that the file does not name. It holds 16 reactions and 20 genes.

1. Alanyl-tRNA synthetase (ALATRS), EC 6.1.1.7
   L-Alanine + TRNA(Ala) + ATP => Diphosphate + L-Alanyl-tRNA(Ala) + AMP  (cytosol)
   Genes: Mbar_A1361 or Mbar_A2092

2. L-alanine transaminase (ALATA_L), EC 2.6.1.2
   2-Oxoglutarate + L-Alanine <=> L-Glutamate + Pyruvate  (cytosol)
   Genes: Mbar_A1546

3. Aspartate transaminase (ASPTA), EC 2.6.1.1
   2-Oxoglutarate + L-Aspartate <=> L-Glutamate + Oxaloacetate  (cytosol)
   Genes: Mbar_A2080

4. Pyruvate carboxylase (PC), EC 6.4.1.1
   Pyruvate + ATP + Bicarbonate => ADP + Phosphate + Oxaloacetate + H+  (cytosol)
   Genes: Mbar_A1586 and Mbar_A1587

5. Homoserine dehydrogenase (NADPH) (HSDy), EC 1.1.1.3
   L-Homoserine + NADP+ <=> NADPH + H+ + L-Aspartate 4-semialdehyde  (cytosol)
   Genes: Mbar_A1898

6. L-asparaginase (ASNN), EC 3.5.1.1, 3.5.1.38, 3.5.5.4
   L-Asparagine + H2O => L-Aspartate + Ammonium  (cytosol)
   Genes: Mbar_A0003

7. Aspartate 1-decarboxylase (ASP1DC), EC 4.1.1.11, 4.1.1.15
   L-Aspartate + H+ => Beta-Alanine + CO2  (cytosol)
   Genes: Mbar_A0977 or Mbar_A2744

8. Aspartate carbamoyltransferase (ASPCT), EC 2.1.3.2
   Carbamoyl phosphate + L-Aspartate => Phosphate + H+ + N-Carbamoyl-L-aspartate  (cytosol)
   Genes: Mbar_A1168

9. Argininosuccinate synthase (ARGSS), EC 6.3.4.5
   L-Citrulline + L-Aspartate + ATP => Diphosphate + N(omega)-(L-Arginino)succinate + H+ + AMP  (cytosol)
   Genes: Mbar_A2373 or MBd0198

10. Argininosuccinate lyase (ARGSL), EC 4.3.2.1
   N(omega)-(L-Arginino)succinate <=> Fumarate + L-Arginine  (cytosol)
   Genes: Mbar_A0004

11. Aspartyl-tRNA synthetase (ASPTRS), EC 6.1.1.12, 6.1.1.23
   L-Aspartate + ATP + TRNA(Asp) => Diphosphate + L-Aspartyl-tRNA(Asp) + AMP  (cytosol)
   Genes: Mbar_A3173

12. Adenylosuccinate synthase (ADSS), EC 6.3.4.4
   L-Aspartate + IMP + GTP => Phosphate + GDP + N6-(1,2-Dicarboxyethyl)-AMP + 2 H+  (cytosol)
   Genes: Mbar_A0403

13. Adenylsuccinate lyase (ADSL1r), EC 4.3.2.2
   N6-(1,2-Dicarboxyethyl)-AMP => Fumarate + AMP  (cytosol)
   Genes: Mbar_A0673

14. Asparagine synthase (glutamine-hydrolysing) (ASNS1), EC 6.3.5.4
   L-Glutamine + L-Aspartate + H2O + ATP => L-Asparagine + L-Glutamate + Diphosphate + H+ + AMP  (cytosol)
   Genes: Mbar_A2257

15. Aspartate kinase (ASPK), EC 2.7.2.4
   L-Aspartate + ATP => ADP + 4-Phospho-L-aspartate  (cytosol)
   Genes: Mbar_A0861

16. Aspartate semialdehyde dehydrogenase  irreversible (ASADi)
   NADPH + 4-Phospho-L-aspartate + H+ => Phosphate + NADP+ + L-Aspartate 4-semialdehyde  (cytosol)
   Genes: Mbar_A0760